# Biosynthesis of secondary metabolites - Quatrionicoccus australiensis (part 3 of 3)
KEGG pathway qau01110
Organism: Quatrionicoccus australiensis (Prokaryotes > Bacteria > Betaproteobacteria > Quatrionicoccus)
Derived from the reference map by orthology, which does not show that the pathway is active here.

Other genes on the map:
* KI612_00450: SCP2 sterol-binding domain-containing protein [K24843]

Modules complete in this genome:
* Valine/isoleucine biosynthesis, pyruvate => valine / 2-oxobutanoate => isoleucine (M00019)
* Cysteine biosynthesis, serine => cysteine (M00021)
* Shikimate pathway, phosphoenolpyruvate + erythrose-4P => chorismate (M00022)
* Tryptophan biosynthesis, chorismate => tryptophan (M00023)
* Phenylalanine biosynthesis, chorismate => phenylpyruvate => phenylalanine (M00024)
* Histidine biosynthesis, PRPP => histidine (M00026)
* Glyoxylate cycle (M00012)
* Ubiquinone biosynthesis, prokaryotes, chorismate (+ polyprenyl-PP) => ubiquinol (M00117)
* Pantothenate biosynthesis, valine/L-aspartate => pantothenate (M00119)
* Threonine biosynthesis, aspartate => homoserine => threonine (M00018)
* Heme biosynthesis, plants and bacteria, glutamate => heme (M00121)
* Leucine biosynthesis, 2-oxoisovalerate => 2-oxoisocaproate (M00432)
* Siroheme biosynthesis, glutamyl-tRNA => siroheme (M00846)
* dTDP-L-Rha biosynthesis, Glc-1P => dTDP-L-Rha (M00793)
* Ubiquinone biosynthesis, O2-independent, prokaryotes, chorismate (+ polyprenyl-PP) => ubiquinol (M00989)

Related pathways:
* Glycolysis / Gluconeogenesis; Citrate cycle (TCA cycle); Pentose phosphate pathway; Ascorbate and aldarate metabolism; Mycolic acid biosynthesis; Ubiquinone and other terpenoid-quinone biosynthesis; Arginine biosynthesis; Purine metabolism; Alanine, aspartate and glutamate metabolism; Glycine, serine and threonine metabolism; Monobactam biosynthesis; Cysteine and methionine metabolism; Valine, leucine and isoleucine degradation; Valine, leucine and isoleucine biosynthesis; Lysine biosynthesis; Carbapenem biosynthesis; Histidine metabolism; Tryptophan metabolism; Phenylalanine, tyrosine and tryptophan biosynthesis; Novobiocin biosynthesis; Starch and sucrose metabolism; Streptomycin biosynthesis; Polyketide sugar unit biosynthesis; Acarbose and validamycin biosynthesis; Glycerophospholipid metabolism; alpha-Linolenic acid metabolism; Glyoxylate and dicarboxylate metabolism; Butanoate metabolism; Riboflavin metabolism; Pantothenate and CoA biosynthesis; Porphyrin metabolism; Terpenoid backbone biosynthesis; Carotenoid biosynthesis; Biosynthesis of various plant secondary metabolites; Biosynthesis of vancomycin group antibiotics
